Pathway: Glycerophospholipid metabolism - Gluconacetobacter diazotrophicus PA1 5 (JGI)
KEGG pathway gdj00564
Organism: Gluconacetobacter diazotrophicus PA1 5 (JGI) (Prokaryotes > Bacteria > Alphaproteobacteria > Gluconacetobacter)
Derived from the reference map by orthology, which does not show that the pathway is active here.
Class: Metabolism > Lipid metabolism

[Phosphatidylcholine (PC) biosynthesis, PE => PC (module M00091, complete in this genome)]
1) Phosphatidylethanolamine => Phosphatidyl-N-methylethanolamine. S-Adenosyl-L-methionine + Phosphatidylethanolamine <=> S-Adenosyl-L-homocysteine + Phosphatidyl-N-methylethanolamine (R02056, EC 2.1.1.17). Catalysed by phosphatidylethanolamine/phosphatidyl-N-methylethanolamine N-methyltransferase: Gdia_0321.
2) Phosphatidyl-N-methylethanolamine => Phosphatidyl-N-dimethylethanolamine. S-Adenosyl-L-methionine + Phosphatidyl-N-methylethanolamine <=> S-Adenosyl-L-homocysteine + Phosphatidyl-N-dimethylethanolamine (R03424, EC 2.1.1.71). Catalysed by phosphatidylethanolamine/phosphatidyl-N-methylethanolamine N-methyltransferase: Gdia_0321.
3) Phosphatidyl-N-dimethylethanolamine => Phosphatidylcholine. S-Adenosyl-L-methionine + Phosphatidyl-N-dimethylethanolamine <=> S-Adenosyl-L-homocysteine + Phosphatidylcholine (R01320, EC 2.1.1.71). Catalysed by phosphatidylethanolamine/phosphatidyl-N-methylethanolamine N-methyltransferase: Gdia_0321.

[Phosphatidylethanolamine (PE) biosynthesis, PA => PS => PE (module M00093, complete in this genome)]
1) Phosphatidate => CDP-diacylglycerol. CTP + Phosphatidate <=> Diphosphate + CDP-diacylglycerol (R01799, EC 2.7.7.41). Catalysed by phosphatidate cytidylyltransferase: Gdia_0368.
2) CDP-diacylglycerol => Phosphatidylserine. CDP-diacylglycerol + L-Serine <=> CMP + Phosphatidylserine (R01800, EC 2.7.8.8). Catalysed by CDP-diacylglycerol---serine O-phosphatidyltransferase: Gdia_3061.
3) Phosphatidylserine => Phosphatidylethanolamine. Phosphatidylserine <=> Phosphatidylethanolamine + CO2 (R02055, EC 4.1.1.65). Catalysed by phosphatidylserine decarboxylase: Gdia_3062.

[Further reactions]
* Phosphatidylcholine => Choline phosphate + 1,2-Diacyl-sn-glycerol. Phosphatidylcholine + H2O <=> 1,2-Diacyl-sn-glycerol + Choline phosphate (R01312, EC 3.1.4.3). Catalysed by phospholipase C: Gdia_0722, Gdia_0724.
* sn-Glycero-3-phosphocholine => sn-Glycerol 3-phosphate + Choline. sn-Glycero-3-phosphocholine + H2O <=> Choline + sn-Glycerol 3-phosphate (R01030, EC 3.1.4.46). Catalysed by glycerophosphoryl diester phosphodiesterase: Gdia_2633.
* sn-Glycerol 3-phosphate <=> Glycerone phosphate. sn-Glycerol 3-phosphate + NAD+ <=> Glycerone phosphate + NADH + H+ (R00842, EC 1.1.1.94). Catalysed by glycerol-3-phosphate dehydrogenase (NAD(P)+): Gdia_0294.
* 1-Acyl-sn-glycerol 3-phosphate => Phosphatidate. Phosphatidate + CoA <=> 1-Acyl-sn-glycerol 3-phosphate + Acyl-CoA (R02241, EC 2.3.1.51). Catalysed by 1-acyl-sn-glycerol-3-phosphate acyltransferase: Gdia_3069.
* sn-Glycerol 3-phosphate <=> Glycerone phosphate. sn-Glycerol 3-phosphate + NADP+ <=> Glycerone phosphate + NADPH + H+ (R00844, EC 1.1.1.94). Catalysed by glycerol-3-phosphate dehydrogenase (NAD(P)+): Gdia_0294.
* sn-Glycerol 3-phosphate <=> Glycerone phosphate. sn-Glycerol 3-phosphate + FAD <=> Glycerone phosphate + FADH2 (R00848, EC 1.1.5.3). Catalysed by glycerol-3-phosphate dehydrogenase: Gdia_2327, Gdia_3531.
* sn-Glycerol 3-phosphate => 1-Acyl-sn-glycerol 3-phosphate. Acyl phosphate + sn-Glycerol 3-phosphate <=> 1-Acyl-sn-glycerol 3-phosphate + Orthophosphate (R12241, EC 2.3.1.275). Catalysed by acyl phosphate:glycerol-3-phosphate acyltransferase: Gdia_1643.
* Phosphatidylethanolamine => Ethanolamine phosphate + 1,2-Diacyl-sn-glycerol. Phosphatidylethanolamine + H2O <=> 1,2-Diacyl-sn-glycerol + Ethanolamine phosphate (R02052, EC 3.1.4.3). Catalysed by phospholipase C: Gdia_0722, Gdia_0724.
* Ethanolamine <=> Acetaldehyde. Ethanolamine <=> Acetaldehyde + Ammonia (R00749, EC 4.3.1.7). Catalysed by ethanolamine ammonia-lyase large subunit: Gdia_2369; ethanolamine ammonia-lyase small subunit: Gdia_2365.
* sn-Glycero-3-phosphoethanolamine => Ethanolamine + sn-Glycerol 3-phosphate. sn-Glycero-3-phosphoethanolamine + H2O <=> Ethanolamine + sn-Glycerol 3-phosphate (R01470, EC 3.1.4.46). Catalysed by glycerophosphoryl diester phosphodiesterase: Gdia_2633.
* CDP-diacylglycerol => Phosphatidate. CDP-diacylglycerol + H2O <=> CMP + Phosphatidate (R01797, EC 3.6.1.26). Catalysed by CDP-diacylglycerol pyrophosphatase: Gdia_0231.
* CDP-diacylglycerol => Phosphatidylglycerophosphate. CDP-diacylglycerol + sn-Glycerol 3-phosphate <=> CMP + Phosphatidylglycerophosphate (R01801, EC 2.7.8.5). Catalysed by CDP-diacylglycerol---glycerol-3-phosphate 3-phosphatidyltransferase: Gdia_0047.
* Phosphatidylglycerophosphate => Phosphatidylglycerol. Phosphatidylglycerophosphate + H2O <=> Phosphatidylglycerol + Orthophosphate (R02029, EC 3.1.3.27). Catalysed by phosphatidylglycerophosphatase A: Gdia_0176.
* Phosphatidylglycerol => 1,2-Diacyl-sn-glycerol + 1,2-Diacyl-sn-glycerol. Phosphatidylglycerol + H2O <=> 1,2-Diacyl-sn-glycerol + sn-Glycerol 3-phosphate (R02027, EC 3.1.4.3). Catalysed by phospholipase C: Gdia_0722, Gdia_0724.
* Phosphatidylglycerol => Cardiolipin. 2 Phosphatidylglycerol <=> Cardiolipin + Glycerol (R07390, EC 2.7.8.-). Catalysed by cardiolipin synthase A/B: Gdia_0190.

[Modules complete in this genome]
* Phosphatidylcholine (PC) biosynthesis, PE => PC (M00091)
* Phosphatidylethanolamine (PE) biosynthesis, PA => PS => PE (M00093)
